One subsystem of AGORA2 Streptococcus pneumoniae GA05578, a genome-scale metabolic model of Streptococcus pneumoniae GA05578, version 2.01: 11 reactions and 9 genes.

- L-aspartate + ATP → 4-Phospho-L-aspartate + ADP in the cytosol. aspartate kinase, irreversible, encoded by 1069623.3.398.peg.
- L-Aspartate 4-semialdehyde + NADP+ + phosphate ⇌ 4-Phospho-L-aspartate + H+ + NADPH in the cytosol. aspartate-semialdehyde dehydrogenase (EC 1.2.1.11), encoded by 1069623.3.974_2.peg.
- L-homoserine + NAD+ ⇌ L-Aspartate 4-semialdehyde + H+ + NADH in the cytosol. homoserine dehydrogenase (NADH) (EC 1.1.1.3), encoded by 1069623.3.1258.peg.
- L-homoserine + NADP+ ⇌ L-Aspartate 4-semialdehyde + H+ + NADPH in the cytosol. homoserine dehydrogenase (NADPH) (EC 1.1.1.3), encoded by 1069623.3.1258.peg.
- ATP + L-homoserine → ADP + H+ + O-phosphonato-L-homoserine(2-) in the cytosol. homoserine kinase (EC 2.7.1.39), encoded by 1069623.3.1257_6.peg.
- H2O + O-phosphonato-L-homoserine(2-) → phosphate + L-threonine in the cytosol. Threonine Synthase (EC 4.2.3.1), encoded by 1069623.3.2018.peg.
- L-threonine → 2-Oxobutanoate + Ammonium in the cytosol. L-Threonine Deaminase (EC 4.3.1.19), encoded by 1069623.3.435_3.peg.
- 3-Phospho-D-glycerate + NAD+ ⇌ 3-phosphonatooxypyruvate(3-) + H+ + NADH in the cytosol. 3-Phospho-D-glycerateNAD+ 2-oxidoreductase (EC 1.1.1.95), no gene assigned.
- 3-phosphonatooxypyruvate(3-) + L-glutamate → 2-Oxoglutarate + O-Phospho-L-serine in the cytosol. Phosphoserine Transaminase (EC 2.6.1.52), no gene assigned.
- H2O + O-Phospho-L-serine → phosphate + L-serine in the cytosol. Phosphoserine Phosphatase (L-Serine) (EC 3.1.3.3), encoded by 1069623.3.1067_4.peg or 1069623.3.1068_4.peg.
- L-serine + 5,6,7,8-Tetrahydrofolate ⇌ Glycine + H2O + 5,10-Methylenetetrahydrofolate in the cytosol. Glycine Hydroxymethyltransferase, Reversible (EC 2.1.2.1), encoded by 1069623.3.983.peg.

Genes: 1069623.3.974_2.peg, 1069623.3.398.peg, 1069623.3.983.peg, 1069623.3.1258.peg, 1069623.3.1257_6.peg, 1069623.3.1067_4.peg, 1069623.3.1068_4.peg, 1069623.3.435_3.peg, 1069623.3.2018.peg

Subsystem: Glycine, serine, alanine, and threonine metabolism